One subsystem of 1496.3066.PATRIC.KEGGprot.bhi (csbl/cdifficile_diet_interactions), a genome-scale metabolic model of an organism or community that the file does not name: 15 reactions and 28 genes.
The model file names no subsystems; reactions are grouped by the subsystem or pathway that their identifiers have in BiGG, VMH, KEGG or MetaCyc, so a group may be only a fragment of its pathway.
Gene identifiers with a prefix, such as cdf:CD630_23820, appear to be sequence matches in KEGG and can belong to other species.

1. Tyrosine Transaminase, EC 2.6.1.1, 2.6.1.5, 2.6.1.57
   2-Oxoglutarate + L-Tyrosine <=> L-Glutamate + p-hydroxyphenylpyruvate  (cytosol)
   Genes: cdf:CD630_23820 or cdf:CD630_01070 or mdv:C5Q96_00430 or cdf:CD630_15490 or cdf:CD630_22000 or tep:TepRe1_2041 or pdc:CDIF630_03092 or cdf:CD630_13390

2. 4-Hydroxyphenylpyruvate-Dioxygenase-Rxn.E, EC 1.13.11.27
   O2 + p-hydroxyphenylpyruvate => Homogentisate + CO2  (cytosol)
   Genes: eta:ETA_15010

3. R05614, EC 2.1.1.64
   S-Adenosyl-L-methionine + 2-Octaprenyl-3-methyl-5-hydroxy-6-methoxy-1,4-benzoquinone <=> S-Adenosyl-homocysteine + Ubiquinone-8 + 3 H+  (cytosol)
   Genes: dmz:X794_02625 or abao:BEQ56_10890 or bsaf:BSL056_18985 or caci:CLOAM1842 or bhan:CGC63_11090

4. S-Adenosyl-L-Methionine:3-(All-Trans-Octaprenyl)Benzene-1,2-Diol 2-O-Methyltransferase, EC 2.1.1.222
   2-Octaprenyl-6-hydroxyphenol + S-Adenosyl-L-methionine <=> 2-Octaprenyl-6-methoxyphenol + S-Adenosyl-homocysteine + H+  (cytosol)
   Genes: dmz:X794_02625 or abao:BEQ56_10890 or bsaf:BSL056_18985 or caci:CLOAM1842 or bhan:CGC63_11090

5. S-Adenosyl-L-Methionine:3-Polyprenylcatechol 1-O-Methyltransferase;, EC 2.1.1.-, 2.1.1.222
   3-Polyprenylcatechol + S-Adenosyl-L-methionine <=> 2-Polyprenyl-6-methoxyphenol + S-Adenosyl-homocysteine + H+  (cytosol)
   Genes: dmz:X794_02625 or abao:BEQ56_10890 or bsaf:BSL056_18985 or caci:CLOAM1842 or bhan:CGC63_11090

6. R08781, EC 2.1.1.114, 2.1.1.64
   2-Polyprenyl-3-methyl-5-hydroxy-6-methoxy-1,4-benzoquinone + S-Adenosyl-L-methionine <=> Q + S-Adenosyl-homocysteine  (cytosol)
   Genes: dmz:X794_02625 or abao:BEQ56_10890 or bsaf:BSL056_18985 or caci:CLOAM1842 or bhan:CGC63_11090

7. R08774, EC 2.1.1.201
   2-Polyprenyl-6-methoxy-1,4-benzoquinone + S-Adenosyl-L-methionine <=> 2-Polyprenyl-3-methyl-6-methoxy-1,4-benzoquinone + S-Adenosyl-homocysteine + H+  (cytosol)
   Genes: ppac:PAP_00210 or abat:CFX1CAM_1193

8. S-Adenosyl-L-Methione:Demethylmenaquinone Methyltransferase, EC 2.1.1.163
   2dmmq7 + S-Adenosyl-L-methionine <=> S-Adenosyl-homocysteine + H+ + mql7  (cytosol)
   Genes: ppac:PAP_00210 or abat:CFX1CAM_1193

9. S-adenosyl-L-methione:demethylmenaquinol methyltransferase, EC 2.1.1.163
   Demethylmenaquinol + S-Adenosyl-L-methionine <=> S-Adenosyl-homocysteine + H+ + Menaquinol  (cytosol)
   Genes: ppac:PAP_00210 or abat:CFX1CAM_1193

10. Nadh:Menaquinone Oxidoreductase, EC 1.6.5.2
   mql7 + NADH + H+ <=> Menaquinol + NAD  (cytosol)
   Genes: dto:TOL2_C35980 or mhi:Mhar_2273 or faq:G5B39_00275 or dat:HRM2_16600 or ebv:F0358_01135 or cdf:CD630_08100 or cdc:CD196_1330 or dwd:DSCW_49790 or bbp:BBPR_1114

11. rxn03397_c, EC 2.1.1.201
   2-Octaprenyl-6-methoxy-1,4-benzoquinone + S-Adenosyl-L-methionine => 2-Octaprenyl-3-methyl-6-methoxy-1,4-benzoquinone + S-Adenosyl-homocysteine + H+  (cytosol)
   Genes: ppac:PAP_00210 or abat:CFX1CAM_1193

12. rxn04674, EC 2.1.1.163
   Demethylphylloquinone + S-Adenosyl-L-methionine => Vitamin K1 + S-Adenosyl-homocysteine + H+  (cytosol)
   Genes: ppac:PAP_00210 or abat:CFX1CAM_1193

13. 4-hydroxy-3-polyprenylbenzoate carboxy-lyase, EC 4.1.1.-
   2-Polyprenylphenol + CO2 <=> 4-Hydroxy-3-polyprenylbenzoate + H+  (cytosol)
   Genes: din:Selin_2041

14. RXN-2562, EC 2.1.1.95
   delta-Tocopherol + S-Adenosyl-L-methionine => beta-Tocopherol + S-Adenosyl-homocysteine + H+  (cytosol)
   Genes: syp:SYNPCC7002_A1791 or plp:Ple7327_2620

15. S-adenosyl-L-methionine:gamma-tocopherol 5-O-methyltransferase, EC 2.1.1.95
   gamma-Tocopherol + S-Adenosyl-L-methionine => Vitamin E + S-Adenosyl-homocysteine + H+  (cytosol)
   Genes: syp:SYNPCC7002_A1791 or plp:Ple7327_2620

Genes: cdf:CD630_23820, cdf:CD630_01070, mdv:C5Q96_00430, cdf:CD630_15490, cdf:CD630_22000, tep:TepRe1_2041, pdc:CDIF630_03092, cdf:CD630_13390, dto:TOL2_C35980, mhi:Mhar_2273, faq:G5B39_00275, dat:HRM2_16600, ebv:F0358_01135, cdf:CD630_08100, cdc:CD196_1330, dwd:DSCW_49790, bbp:BBPR_1114, dmz:X794_02625, abao:BEQ56_10890, bsaf:BSL056_18985, caci:CLOAM1842, bhan:CGC63_11090, eta:ETA_15010, ppac:PAP_00210, abat:CFX1CAM_1193, din:Selin_2041, syp:SYNPCC7002_A1791, plp:Ple7327_2620

Subsystem: Ubiquinone and other terpenoid-quinone biosynthesis